Path2Models BMID000000141087: genome-scale metabolic model of Streptococcus salivarius (strain CCHSS3)
Generated automatically from KEGG and MetaCyc with the SuBliMinaL Toolbox for the Path2Models project (PMID 24180668). The file also holds 1438 placeholder transport steps without genes, one for each metabolite, which are not listed.

The model has 1368 reactions, 2816 metabolites and 990 genes. Metabolites by compartment: intracellular 1392, extracellular 1391, biomass 33.
The model assigns no subsystems; reactions are grouped by the KEGG pathway of their KEGG reaction, so a group may be only a fragment of its pathway. Arrows are two-way because the pipeline did not curate directions.

Subsystems (reactions, genes):
- Reactions with no subsystem: 583, 361
- Purine metabolism: 87, 106
- Pyrimidine metabolism: 72, 77
- Fatty acid biosynthesis: 43, 10
- Glycolysis / Gluconeogenesis: 42, 66
- Amino sugar and nucleotide sugar metabolism: 32, 50
- Cysteine and methionine metabolism: 32, 34
- Arginine and proline metabolism: 29, 35
- Phenylalanine, tyrosine and tryptophan biosynthesis: 29, 41
- Pyruvate metabolism: 28, 34
- One carbon pool by folate: 27, 21
- Folate biosynthesis: 26, 22
- Aminoacyl-tRNA biosynthesis: 26, 53
- Valine, leucine and isoleucine biosynthesis: 24, 25
- Starch and sucrose metabolism: 22, 26
- Alanine, aspartate and glutamate metabolism: 22, 35
- Pentose phosphate pathway: 21, 25
- Citrate cycle (TCA cycle): 21, 18
- Glycine, serine and threonine metabolism: 21, 46
- Methane metabolism: 19, 41
- Carbon fixation pathways in prokaryotes: 18, 28
- Lysine biosynthesis: 18, 23
- Carbon fixation in photosynthetic organisms: 17, 25
- Fructose and mannose metabolism: 17, 25
- Peptidoglycan biosynthesis: 17, 26
- Nicotinate and nicotinamide metabolism: 17, 14
- Galactose metabolism: 16, 13
- Pantothenate and CoA biosynthesis: 16, 30
- Glycerophospholipid metabolism: 16, 19
- Vitamin B6 metabolism: 16, 10
- Valine, leucine and isoleucine degradation: 14, 9
- Phenylalanine metabolism: 14, 11
- Glyoxylate and dicarboxylate metabolism: 13, 14
- Terpenoid backbone biosynthesis: 12, 15
- Biosynthesis of unsaturated fatty acids: 10, 5
- Butanoate metabolism: 10, 16
- Histidine metabolism: 10, 22
- Glutathione metabolism: 10, 9
- Biotin metabolism: 10, 5
- Selenocompound metabolism: 9, 8
- Ubiquinone and other terpenoid-quinone biosynthesis: 8, 4
- Thiamine metabolism: 8, 6
- Porphyrin and chlorophyll metabolism: 8, 9
- Glycerolipid metabolism: 7, 12
- Streptomycin biosynthesis: 7, 11
- D-Glutamine and D-glutamate metabolism: 6, 12
- Nitrogen metabolism: 6, 8
- Propanoate metabolism: 6, 10
- C5-Branched dibasic acid metabolism: 5, 11
- Tyrosine metabolism: 5, 5
- Inositol phosphate metabolism: 4, 5
- Taurine and hypotaurine metabolism: 4, 8
- Sulfur metabolism: 4, 6
- Polyketide sugar unit biosynthesis: 4, 8
- Aminobenzoate degradation: 4, 3
- Cyanoamino acid metabolism: 3, 6
- Glucosinolate biosynthesis: 3, 3
- Benzoate degradation: 3, 3
- D-Alanine metabolism: 3, 8
- Chloroalkane and chloroalkene degradation: 3, 4
- Riboflavin metabolism: 3, 2
- Retinol metabolism: 3, 3
- Fatty acid degradation: 3, 3
- alpha-Linolenic acid metabolism: 3, 2
- Tryptophan metabolism: 3, 1
- Pentose and glucuronate interconversions: 2, 4
- Synthesis and degradation of ketone bodies: 2, 1
- Novobiocin biosynthesis: 2, 3
- Isoquinoline alkaloid biosynthesis: 2, 1
- Tropane, piperidine and pyridine alkaloid biosynthesis: 2, 5
- Styrene degradation: 2, 1
- Dioxin degradation: 2, 3
- Xylene degradation: 2, 3
- Phosphonate and phosphinate metabolism: 2, 2
- Arachidonic acid metabolism: 2, 1
- Naphthalene degradation: 2, 3
- Lipoic acid metabolism: 2, 2
- Fatty acid elongation: 2, 3
- Atrazine degradation: 1, 6
- Benzoxazinoid biosynthesis: 1, 3
- Butirosin and neomycin biosynthesis: 1, 1
- Biosynthesis of vancomycin group antibiotics: 1, 2
- Tetracycline biosynthesis: 1, 4
- Aflatoxin biosynthesis: 1, 4
- Zeatin biosynthesis: 1, 1
- Biosynthesis of ansamycins: 1, 1
- Linoleic acid metabolism: 1, 1
- Chlorocyclohexane and chlorobenzene degradation: 1, 1
- Phenylpropanoid biosynthesis: 1, 1
- Flavonoid biosynthesis: 1, 1
- Stilbenoid, diarylheptanoid and gingerol biosynthesis: 1, 1
- Caprolactam degradation: 1, 0
- Lysine degradation: 1, 0

Biomass reaction BIOMASS_REACTION: glycine + L-tyrosine zwitterion + L-aspartate(1-) + L-lysinium(1+) + L-threonine zwitterion + L-isoleucine zwitterion + L-leucine zwitterion + L-valine zwitterion + L-argininium(1+) + L-asparagine zwitterion + glutamate(1-) + L-glutamine zwitterion + L-proline + L-histidine zwitterion + L-alanine zwitterion + L-serine + L-cysteine zwitterion + L-methionine zwitterion + L-phenylalanine + L-tryptophan zwitterion + AMP + GMP(3-) + CMP + UMP(2-) + dAMP + dGMP(2-) + dCMP(2-) + dTMP + glycogen + ATP => ADP + phosphate + biomass